Escherichia_16 (cgj-tang/MAMBO_MCMC_run): Galactose metabolism
Organism: Escherichia coli 83972
14 reactions and 18 genes.
The model file names no subsystems; reactions are grouped by the subsystem or pathway that their identifiers have in BiGG, VMH, KEGG or MetaCyc, so a group may be only a fragment of its pathway.

1. D-Galactonate hydro-lyase (rxn02173_c0), EC 4.2.1.6
   D-Galactonate => H2O + 2-Dehydro-3-deoxy-D-galactonate  (cytosol_0)
   Genes: (fig|525281.3.peg.3191) or (fig|525281.3.peg.3191)

2. ATP:2-dehydro-3-deoxy-galactonokinase (rxn02429_c0), EC 2.7.1.178, 2.7.1.58
   ATP + 2-Dehydro-3-deoxy-D-galactonate <=> ADP + H+ + 2-Dehydro-3-deoxy-D-galactonate 6-phosphate  (cytosol_0)
   Genes: (fig|525281.3.peg.4827) or (fig|525281.3.peg.3193)

3. 2 dehydro 3 deoxy D galactonate 6 phosphate D glyceraldehyde 3 phosphate lyase pyruvate forming (rxn00783_c0), EC 4.1.2.21, 4.1.2.55
   2-Dehydro-3-deoxy-D-galactonate 6-phosphate <=> Pyruvate + Glyceraldehyde3-phosphate  (cytosol_0)
   Genes: ((fig|525281.3.peg.3192) or (fig|525281.3.peg.4828)) or (fig|525281.3.peg.3588)

4. D tagatose 1 6 bisphosphate D glyceraldehyde 3 phosphate lyase glycerone phosphate forming (rxn00787_c0), EC 4.1.2.40
   D-Tagatose 1,6-biphosphate <=> Glycerone-phosphate + Glyceraldehyde3-phosphate  (cytosol_0)
   Genes: (fig|525281.3.peg.1924) or (fig|525281.3.peg.2929) or (fig|525281.3.peg.1925) or (fig|525281.3.peg.3666)

5. UDPglucose 4-epimerase (rxn00214_c0), EC 5.1.3.2
   UDP-glucose <=> UDP-galactose  (cytosol_0)
   Genes: fig|525281.3.peg.2198

6. UTP alpha D galactose 1 phosphate uridylyltransferase (rxn00355_c0), EC 2.7.7.10
   UTP + D-Galactose 1-phosphate <=> PPi + UDP-galactose  (cytosol_0)
   Genes: fig|525281.3.peg.2199

7. D-Galactose 6-phosphate ketol-isomerase (rxn02318_c0), EC 5.3.1.26
   6-Phospho-D-galactose <=> D-Tagatose 6-phosphate  (cytosol_0)
   Genes: fig|525281.3.peg.1207

8. ATP:D-tagatose-6-phosphate 1-phosphotransferase (rxn02314_c0), EC 2.7.1.11, 2.7.1.144, 2.7.1.56
   ATP + D-Tagatose 6-phosphate <=> ADP + H+ + D-Tagatose 1,6-biphosphate  (cytosol_0)
   Genes: (unknown gene and (fig|525281.3.peg.3972)) or (fig|525281.3.peg.3376) or (fig|525281.3.peg.2200)

9. Galactitol-1-phosphate:NAD oxidoreductase (rxn03856_c0), EC 1.1.1.-, 1.1.1.251
   NAD + Galactitol 1-phosphate <=> NADH + H+ + D-Tagatose 6-phosphate  (cytosol_0)
   Genes: (fig|525281.3.peg.3890) or (fig|525281.3.peg.3890)

10. a-galactosidase (stachyose) (rxn02596_c0), EC 3.2.1.22
   H2O + Stachyose => Galactose + Melitose  (cytosol_0)
   Genes: fig|525281.3.peg.1749

11. melibiose galactohydrolase (rxn00817_c0), EC 3.2.1.22
   H2O + Melibiose <=> D-Glucose + Galactose  (cytosol_0)
   Genes: fig|525281.3.peg.1749

12. ATP:D-galactose 1-phosphotransferase (rxn00808_c0), EC 2.7.1.6
   ATP + Galactose <=> ADP + H+ + D-Galactose 1-phosphate  (cytosol_0)
   Genes: fig|525281.3.peg.2200

13. Raffinose galactohydrolase (rxn00818_c0), EC 3.2.1.22
   H2O + Melitose => Sucrose + Galactose  (cytosol_0)
   Genes: fig|525281.3.peg.1749

14. rxn03838 (rxn03838_c0), EC 3.2.1.22
   H2O + Manninotriose => Galactose + Melibiose  (cytosol_0)
   Genes: fig|525281.3.peg.1749

Genes: fig|525281.3.peg.3972, fig|525281.3.peg.3376, fig|525281.3.peg.2200, fig|525281.3.peg.3191, fig|525281.3.peg.2198, fig|525281.3.peg.4827, fig|525281.3.peg.3193, fig|525281.3.peg.1924, fig|525281.3.peg.2929, fig|525281.3.peg.1925, fig|525281.3.peg.3666, fig|525281.3.peg.1207, fig|525281.3.peg.1749, fig|525281.3.peg.3890, fig|525281.3.peg.2199, fig|525281.3.peg.3192, fig|525281.3.peg.4828, fig|525281.3.peg.3588